Path2Models BMID000000142412: Fatty acid biosynthesis
Organism: Singulisphaera acidiphila (strain ATCC BAA-1392 / DSM 18658 / VKM B-2454 / MOB10)
45 reactions and 25 genes.
The model assigns no subsystems; reactions are grouped by the KEGG pathway of their KEGG reaction, so a group may be only a fragment of its pathway. Arrows are two-way because the pipeline did not curate directions.

1. Acyl-[acyl-carrier-protein],hydrogen-donor:oxygen oxidoreductase (MNXR59480_i), EC 1.14.19.2
   Oleoyl-[acyl-carrier protein] + 2 H2O + an oxidized electron acceptor ⇌ Octadecanoyl-[acyl-carrier protein] + AH2 + dioxygen  (intracellular)
   Genes: Sinac_1176 or Sinac_3608 or Sinac_3004
   KEGG R03370

2. R07765 (MNXR1839_i), EC 1.3.1.93
   H(+) + NADH(2-) + (2E)-Octadecenoyl-[acp] ⇌ Octadecanoyl-[acyl-carrier protein] + NAD(+)  (intracellular)
   Genes: Sinac_2577
   KEGG R07765

3. Hexadecanoyl-[acyl-carrier protein]:malonyl-CoA C-acyltransferase(decarboxylating, oxoacyl- and enoyl-reducing) (MNXR1835_i), EC 1.3.1.9, 2.3.1.86
   H(+) + NADH(2-) + trans-Hexadec-2-enoyl-[acp] ⇌ NAD(+) + palmitoyl-[acyl-carrier protein]  (intracellular)
   Genes: Sinac_2577
   KEGG R04969

4. R07762 (MNXR36453_i), EC 2.3.1.179, 2.3.1.199, 2.3.1.41
   CO(2) + 3-Oxostearoyl-[acp] + holo-[acyl-carrier protein] ⇌ carboxyacetyl-[acyl-carrier protein] + palmitoyl-[acyl-carrier protein]  (intracellular)
   Genes: Sinac_0235 or Sinac_1363 or Sinac_6213
   KEGG R07762

5. R08161 (MNXR60675_i), EC 1.14.19.2
   2 H2O + an oxidized electron acceptor + Hexadecenoyl-[acyl-carrier protein] ⇌ AH2 + dioxygen + palmitoyl-[acyl-carrier protein]  (intracellular)
   Genes: Sinac_1176 or Sinac_3608
   KEGG R08161

6. Hexadecanoyl-[acyl-carrier protein:malonyl-CoA C-acyltransferase(decarboxylating, oxoacyl- and enoyl-reducing and thioester-hydrolysing) (MNXR1836_i), EC 1.3.1.10, 2.3.1.85
   H(+) + trans-Hexadec-2-enoyl-[acp] + NADPH ⇌ NADP(+) + palmitoyl-[acyl-carrier protein]  (intracellular)
   Genes: Sinac_2577
   KEGG R04970

7. R07763 (MNXR192_i), EC 1.1.1.100
   H(+) + 3-Oxostearoyl-[acp] + NADPH ⇌ 3-Hydroxyoctadecanoyl-[acp] + NADP(+)  (intracellular)
   Genes: Sinac_1242 or Sinac_1359 or Sinac_1365 or Sinac_2733 or Sinac_2734 or Sinac_5872
   KEGG R07763

8. R07764 (MNXR148_i), EC 4.2.1.134
   H2O + (2E)-Octadecenoyl-[acp] ⇌ 3-Hydroxyoctadecanoyl-[acp]  (intracellular)
   Genes: Sinac_2271 or Sinac_6209 or Sinac_6211
   KEGG R07764

9. (3R)-3-Hydroxypalmitoyl-[acyl-carrier-protein]:NADP+ oxidoreductase (MNXR190_i), EC 1.1.1.100, 2.3.1.85, 2.3.1.86
   H(+) + 3-oxopalmitoyl-[acyl-carrier protein] + NADPH ⇌ (3R)-3-Hydroxypalmitoyl-[acyl-carrier protein] + NADP(+)  (intracellular)
   Genes: Sinac_1242 or Sinac_1359 or Sinac_1365 or Sinac_2733 or Sinac_2734 or Sinac_5872
   KEGG R04543

10. (3R)-3-Hydroxypalmitoyl-[acyl-carrier-protein] hydro-lyase (MNXR146_i), EC 2.3.1.85, 2.3.1.86, 4.2.1.59, 4.2.1.61
   H2O + trans-Hexadec-2-enoyl-[acp] ⇌ (3R)-3-Hydroxypalmitoyl-[acyl-carrier protein]  (intracellular)
   Genes: Sinac_2271 or Sinac_5597 or Sinac_6209 or Sinac_6211
   KEGG R04544

11. (3R)-3-Hydroxytetradecanoyl-[acyl-carrier-protein]:NADP+ oxidoreductase (MNXR188_i), EC 1.1.1.100, 2.3.1.85, 2.3.1.86
   H(+) + 3-Oxotetradecanoyl-[acp] + NADPH ⇌ (3R)-3-Hydroxytetradecanoyl-[acyl-carrier protein] + NADP(+)  (intracellular)
   Genes: Sinac_1242 or Sinac_1359 or Sinac_1365 or Sinac_2733 or Sinac_2734 or Sinac_5872
   KEGG R04566

12. (3R)-3-Hydroxypalmitoyl-[acyl-carrier-protein] hydro-lyase (MNXR144_i), EC 2.3.1.85, 2.3.1.86, 4.2.1.59, 4.2.1.61
   H2O + trans-Tetradec-2-enoyl-[acp] ⇌ (3R)-3-Hydroxytetradecanoyl-[acyl-carrier protein]  (intracellular)
   Genes: Sinac_2271 or Sinac_5597 or Sinac_6209 or Sinac_6211
   KEGG R04568

13. (3R)-3-Hydroxydodecanoyl-[acyl-carrier-protein]:NADP+ oxidoreductase (MNXR186_i), EC 1.1.1.100, 2.3.1.85, 2.3.1.86
   H(+) + 3-Oxododecanoyl-[acp] + NADPH ⇌ (R)-3-Hydroxydodecanoyl-[acp] + NADP(+)  (intracellular)
   Genes: Sinac_1242 or Sinac_1359 or Sinac_1365 or Sinac_2733 or Sinac_2734 or Sinac_5872
   KEGG R04964

14. (3R)-3-Hydroxybutanoyl-[acyl-carrier-protein] hydro-lyase (MNXR142_i), EC 2.3.1.85, 2.3.1.86, 4.2.1.58, 4.2.1.59, 4.2.1.60, 4.2.1.61
   H2O + trans-Dodec-2-enoyl-[acp] ⇌ (R)-3-Hydroxydodecanoyl-[acp]  (intracellular)
   Genes: Sinac_2271 or Sinac_5597 or Sinac_6209 or Sinac_6211
   KEGG R04965

15. (3R)-3-Hydroxydecanoyl-[acyl-carrier-protein]:NADP+ oxidoreductase (MNXR185_i), EC 1.1.1.100, 2.3.1.85, 2.3.1.86
   H(+) + 3-Oxodecanoyl-[acp] + NADPH ⇌ (3R)-3-Hydroxydecanoyl-[acyl-carrier protein] + NADP(+)  (intracellular)
   Genes: Sinac_1242 or Sinac_1359 or Sinac_1365 or Sinac_2733 or Sinac_2734 or Sinac_5872
   KEGG R04534

16. (3R)-3-Hydroxybutanoyl-[acyl-carrier-protein] hydro-lyase (MNXR141_i), EC 2.3.1.85, 2.3.1.86, 4.2.1.58, 4.2.1.59, 4.2.1.60, 4.2.1.61
   H2O + trans-Dec-2-enoyl-[acp] ⇌ (3R)-3-Hydroxydecanoyl-[acyl-carrier protein]  (intracellular)
   Genes: Sinac_2271 or Sinac_5597 or Sinac_6209 or Sinac_6211
   KEGG R04535

17. (3R)-3-Hydroxyoctanoyl-[acyl-carrier-protein]:NADP+ oxidoreductase (MNXR196_i), EC 1.1.1.100, 2.3.1.85, 2.3.1.86
   H(+) + 3-Oxooctanoyl-[acp] + NADPH ⇌ (3R)-3-Hydroxyoctanoyl-[acyl-carrier protein] + NADP(+)  (intracellular)
   Genes: Sinac_1242 or Sinac_1359 or Sinac_1365 or Sinac_2733 or Sinac_2734 or Sinac_5872
   KEGG R04536

18. (3R)-3-Hydroxybutanoyl-[acyl-carrier-protein] hydro-lyase (MNXR152_i), EC 2.3.1.85, 2.3.1.86, 4.2.1.58, 4.2.1.59, 4.2.1.61
   H2O + trans-Oct-2-enoyl-[acp] ⇌ (3R)-3-Hydroxyoctanoyl-[acyl-carrier protein]  (intracellular)
   Genes: Sinac_2271 or Sinac_5597 or Sinac_6209 or Sinac_6211
   KEGG R04537

19. (3R)-3-Hydroxyhexanoyl-[acyl-carrier-protein]:NADP+ oxidoreductase (MNXR195_i), EC 1.1.1.100, 2.3.1.85, 2.3.1.86
   H(+) + 3-Oxohexanoyl-[acp] + NADPH ⇌ (R)-3-Hydroxyhexanoyl-[acp] + NADP(+)  (intracellular)
   Genes: Sinac_1242 or Sinac_1359 or Sinac_1365 or Sinac_2733 or Sinac_2734 or Sinac_5872
   KEGG R04953

20. (3R)-3-Hydroxybutanoyl-[acyl-carrier-protein] hydro-lyase (MNXR151_i), EC 2.3.1.85, 2.3.1.86, 4.2.1.58, 4.2.1.59
   H2O + trans-Hex-2-enoyl-[acp] ⇌ (R)-3-Hydroxyhexanoyl-[acp]  (intracellular)
   Genes: Sinac_2271 or Sinac_5597 or Sinac_6209 or Sinac_6211
   KEGG R04954

21. (3R)-3-Hydroxybutanoyl-[acyl-carrier protein]:NADP+ oxidoreductase (MNXR15709_i), EC 1.1.1.100, 2.3.1.85, 2.3.1.86
   H(+) + acetoacetyl-[acyl-carrier protein] + NADPH ⇌ NADP(+) + (3R)-3-Hydroxybutanoyl-[acyl-carrier protein]  (intracellular)
   Genes: Sinac_1242 or Sinac_1359 or Sinac_1365 or Sinac_2733 or Sinac_2734 or Sinac_5872
   KEGG R04533

22. (3R)-3-Hydroxybutanoyl-[acyl-carrier-protein] hydro-lyase (MNXR7646_i), EC 4.2.1.58, 4.2.1.59
   H2O + But-2-enoyl-[acyl-carrier protein] ⇌ (3R)-3-Hydroxybutanoyl-[acyl-carrier protein]  (intracellular)
   Genes: Sinac_2271 or Sinac_5597 or Sinac_6209 or Sinac_6211
   KEGG R04428

23. Tetradecanoyl-[acyl-carrier protein]:malonyl-CoA C-acyltransferase(decarboxylating, oxoacyl- and enoyl-reducing and thioester-hydrolysing) (MNXR1832_i), EC 1.3.1.10, 2.3.1.85
   H(+) + trans-Tetradec-2-enoyl-[acp] + NADPH ⇌ NADP(+) + myristoyl-[acyl-carrier protein]  (intracellular)
   Genes: Sinac_2577
   KEGG R04967

24. Tetradecanoyl-[acyl-carrier protein]:malonyl-[acyl-carrier-protein] C-acyltransferase (decarboxylating) (MNXR36129_i), EC 2.3.1.179, 2.3.1.180, 2.3.1.41, 2.3.1.85, 2.3.1.86
   CO(2) + 3-oxopalmitoyl-[acyl-carrier protein] + holo-[acyl-carrier protein] ⇌ carboxyacetyl-[acyl-carrier protein] + myristoyl-[acyl-carrier protein]  (intracellular)
   Genes: Sinac_0235 or Sinac_1363 or Sinac_6213
   KEGG R04968

25. Acyl-[acyl-carrier-protein]:malonyl-[acyl-carrier-protein] C-acyltransferase (decarboxylating) (MNXR36022_i), EC 2.3.1.179, 2.3.1.180, 2.3.1.41, 2.3.1.85, 2.3.1.86
   acetyl-[acyl-carrier protein] + carboxyacetyl-[acyl-carrier protein] ⇌ acetoacetyl-[acyl-carrier protein] + CO(2) + holo-[acyl-carrier protein]  (intracellular)
   Genes: Sinac_2979 or Sinac_3638 or Sinac_0235 or Sinac_1363 or Sinac_6213
   KEGG R04355

26. acetyl-CoA:[acyl-carrier-protein] S-acetyltransferase (MNXR35617_i), EC 2.3.1.179, 2.3.1.180, 2.3.1.38, 2.3.1.41, 2.3.1.85, 2.3.1.86
   CoA + acetyl-[acyl-carrier protein] ⇌ acetyl-CoA(4-) + holo-[acyl-carrier protein]  (intracellular)
   Genes: Sinac_2979 or Sinac_3638
   KEGG R01624

27. dodecanoyl-[acyl-carrier-protein]:malonyl-[acyl-carrier-protein] C-acyltransferase (decarboxylating) (MNXR54913_i), EC 2.3.1.179, 2.3.1.180, 2.3.1.41, 2.3.1.85, 2.3.1.86
   CO(2) + 3-Oxotetradecanoyl-[acp] + holo-[acyl-carrier protein] ⇌ carboxyacetyl-[acyl-carrier protein] + a dodecanoyl-[acp]  (intracellular)
   Genes: Sinac_0235 or Sinac_1363 or Sinac_6213
   KEGG R04726

28. Dodecanoyl-[acyl-carrier protein]:malonyl-CoA C-acyltransferase(decarboxylating, oxoacyl- and enoyl-reducing) (MNXR55308_i), EC 1.3.1.9, 2.3.1.86
   H(+) + NADH(2-) + trans-Dodec-2-enoyl-[acp] ⇌ a dodecanoyl-[acp] + NAD(+)  (intracellular)
   Genes: Sinac_2577
   KEGG R04724

29. Dodecanoyl-[acyl-carrier protein]: malonyl-CoA C-acyltransferase(decarboxylating, oxoacyl- and enoyl-reducing and thioester-hydrolysing) (MNXR55309_i), EC 1.3.1.10, 2.3.1.85
   H(+) + trans-Dodec-2-enoyl-[acp] + NADPH ⇌ NADP(+) + a dodecanoyl-[acp]  (intracellular)
   Genes: Sinac_2577
   KEGG R04725

30. Decanoyl-[acyl-carrier protein]:malonyl-CoA C-acyltransferase(decarboxylating, oxoacyl- and enoyl-reducing and thioester-hydrolysing) (MNXR1826_i), EC 1.3.1.10, 2.3.1.85
   H(+) + trans-Dec-2-enoyl-[acp] + NADPH ⇌ decanoyl-[acyl-carrier protein] + NADP(+)  (intracellular)
   Genes: Sinac_2577
   KEGG R04962

31. Decanoyl-[acyl-carrier protein]:malonyl-[acyl-carrier-protein] C-acyltransferase (decarboxylating) (MNXR36128_i), EC 2.3.1.179, 2.3.1.180, 2.3.1.41, 2.3.1.85, 2.3.1.86
   CO(2) + 3-Oxododecanoyl-[acp] + holo-[acyl-carrier protein] ⇌ decanoyl-[acyl-carrier protein] + carboxyacetyl-[acyl-carrier protein]  (intracellular)
   Genes: Sinac_0235 or Sinac_1363 or Sinac_6213
   KEGG R04963

32. Decanoyl-[acyl-carrier protein]:malonyl-CoA C-acyltransferase(decarboxylating, oxoacyl- and enoyl-reducing) (MNXR1825_i), EC 1.3.1.9, 2.3.1.86
   H(+) + NADH(2-) + trans-Dec-2-enoyl-[acp] ⇌ decanoyl-[acyl-carrier protein] + NAD(+)  (intracellular)
   Genes: Sinac_2577
   KEGG R04961

33. Tetradecanoyl-[acyl-carrier protein]:malonyl-CoA C-acyltransferase(decarboxylating, oxoacyl- and enoyl-reducing) (MNXR1831_i), EC 1.3.1.9, 2.3.1.86
   H(+) + NADH(2-) + trans-Tetradec-2-enoyl-[acp] ⇌ myristoyl-[acyl-carrier protein] + NAD(+)  (intracellular)
   Genes: Sinac_2577
   KEGG R04966

34. Octanoyl-[acyl-carrier protein]:malonyl-CoA C-acyltransferase(decarboxylating, oxoacyl- and enoyl-reducing) (MNXR1847_i), EC 1.3.1.9, 2.3.1.86
   H(+) + NADH(2-) + trans-Oct-2-enoyl-[acp] ⇌ NAD(+) + octanoyl-[acyl-carrier protein]  (intracellular)
   Genes: Sinac_2577
   KEGG R04958

35. Hexanoyl-[acyl-carrier protein]:malonyl-CoA C-acyltransferase(decarboxylating, oxoacyl- and enoyl-reducing) (MNXR1845_i), EC 1.3.1.9, 2.3.1.86
   H(+) + NADH(2-) + trans-Hex-2-enoyl-[acp] ⇌ Hexanoyl-[acp] + NAD(+)  (intracellular)
   Genes: Sinac_2577
   KEGG R04955

36. hexanoyl-[acyl-carrier protein]:malonyl-[acyl-carrier-protein] C-acyltransferase (decarboxylating) (MNXR36126_i), EC 2.3.1.179, 2.3.1.180, 2.3.1.41, 2.3.1.85, 2.3.1.86
   CO(2) + 3-Oxooctanoyl-[acp] + holo-[acyl-carrier protein] ⇌ carboxyacetyl-[acyl-carrier protein] + Hexanoyl-[acp]  (intracellular)
   Genes: Sinac_0235 or Sinac_1363 or Sinac_6213
   KEGG R04957

37. Hexanoyl-[acyl-carrier protein]:oxoacyl- and enoyl-reducing and thioester-hydrolysing) (MNXR1846_i), EC 1.3.1.10, 2.3.1.85
   H(+) + trans-Hex-2-enoyl-[acp] + NADPH ⇌ Hexanoyl-[acp] + NADP(+)  (intracellular)
   Genes: Sinac_2577
   KEGG R04956

38. Octanoyl-[acyl-carrier protein]:malonyl-CoA C-acyltransferase(decarboxylating, oxoacyl- and enoyl-reducing and thioester-hydrolysing) (MNXR1848_i), EC 1.3.1.10, 2.3.1.85
   H(+) + trans-Oct-2-enoyl-[acp] + NADPH ⇌ NADP(+) + octanoyl-[acyl-carrier protein]  (intracellular)
   Genes: Sinac_2577
   KEGG R04959

39. Butyryl-[acyl-carrier protein]:malonyl-CoA C-acyltransferase(decarboxylating, oxoacyl- and enoyl-reducing and thioester-hydrolysing) (MNXR1844_i), EC 1.3.1.10
   H(+) + But-2-enoyl-[acyl-carrier protein] + NADPH ⇌ Butyryl-[acp] + NADP(+)  (intracellular)
   Genes: Sinac_2577
   KEGG R04430

40. butyryl-[acyl-carrier protein]:malonyl-[acyl-carrier-protein] C-acyltransferase (decarboxylating) (MNXR36125_i), EC 2.3.1.179, 2.3.1.180, 2.3.1.41, 2.3.1.85, 2.3.1.86
   CO(2) + 3-Oxohexanoyl-[acp] + holo-[acyl-carrier protein] ⇌ carboxyacetyl-[acyl-carrier protein] + Butyryl-[acp]  (intracellular)
   Genes: Sinac_0235 or Sinac_1363 or Sinac_6213
   KEGG R04952

41. Butyryl-[acyl-carrier protein]:malonyl-CoA C-acyltransferase(decarboxylating, oxoacyl- and enoyl-reducing) (MNXR1843_i), EC 1.3.1.9, 2.3.1.86
   H(+) + NADH(2-) + But-2-enoyl-[acyl-carrier protein] ⇌ Butyryl-[acp] + NAD(+)  (intracellular)
   Genes: Sinac_2577
   KEGG R04429

42. Octanoyl-[acyl-carrier protein]:malonyl-[acyl-carrier-protein] C-acyltransferase (decarboxylating) (MNXR36127_i), EC 2.3.1.179, 2.3.1.180, 2.3.1.41, 2.3.1.85, 2.3.1.86
   CO(2) + 3-Oxodecanoyl-[acp] + holo-[acyl-carrier protein] ⇌ carboxyacetyl-[acyl-carrier protein] + octanoyl-[acyl-carrier protein]  (intracellular)
   Genes: Sinac_0235 or Sinac_1363 or Sinac_6213
   KEGG R04960

43. Malonyl-CoA:[acyl-carrier-protein] S-malonyltransferase (MNXR35619_i), EC 2.3.1.0, 2.3.1.39, 2.3.1.85, 2.3.1.86
   CoA + carboxyacetyl-[acyl-carrier protein] ⇌ malonyl-CoA(5-) + holo-[acyl-carrier protein]  (intracellular)
   Genes: Sinac_1366
   KEGG R01626

44. Acetyl-CoA:carbon-dioxide ligase (ADP-forming) (MNXR358_i), EC 6.4.1.2
   H(+) + malonyl-CoA(5-) + ADP + phosphate ⇌ acetyl-CoA(4-) + ATP + bicarbonate  (intracellular)
   Genes: Sinac_1509 or Sinac_3208 or Sinac_3770 or Sinac_3771
   KEGG R00742

45. Palmitate:CoA ligase (AMP-forming) (MNXR2003_i), EC 6.2.1.12, 6.2.1.3
   diphosphate(3-) + AMP + palmitoyl-CoA ⇌ palmitate + CoA + ATP  (intracellular)
   Genes: Sinac_6344
   KEGG R01280

Genes: Sinac_1176, Sinac_3608, Sinac_3004, Sinac_2577, Sinac_2271, Sinac_6209, Sinac_6211, Sinac_0235, Sinac_1363, Sinac_6213, Sinac_1242, Sinac_1359, Sinac_1365, Sinac_2733, Sinac_2734, Sinac_5872, Sinac_2979, Sinac_3638, Sinac_5597, Sinac_1366, Sinac_6344, Sinac_1509, Sinac_3208, Sinac_3770, Sinac_3771